JX_bin_7_pep (JianfengLiu1/Biohydrogen_GEMs_iMeta): Purine metabolism
Organism: an organism or community that the file does not name
7 reactions and 3 genes.
The model file names no subsystems; reactions are grouped by the subsystem or pathway that their identifiers have in BiGG, VMH, KEGG or MetaCyc, so a group may be only a fragment of its pathway.

reaction | equation | compartment | EC | gene rule | PMID
AGPOP: DGTP:pyruvate 2-O-phosphotransferase, cytosol | DGDP + H+ + Phosphoenolpyruvate => DGTP + Pyruvate | cytosol | 2.7.1.40 | JX_bin_7_GM001012 | -
ANTDR | ATP + Reduced FMN => DATP + FMN C17H19N4O9P + H2O | cytosol | - | JX_bin_7_GM001074 | -
GDPDPKE | ATP + GTP + 6 H+ => AMP + PppGpp | cytosol | - | JX_bin_7_GM000321 | -
PPGPPDPE | H2O + PppGpp => GTP + 7 H+ + Diphosphate | cytosol | - | JX_bin_7_GM000321 | -
R1PI | 2-Deoxy-D-ribose 1-phosphate + 2 H+ <=> 2-deoxy-alpha-D-ribose 1-phosphate | cytosol | - | - | -
RNTR2_2 | Reduced FMN + GTP => DGTP + FMN C17H19N4O9P + H2O | cytosol | - | JX_bin_7_GM001074 | -
r0280: DATP:pyruvate O2-phosphotransferase Purine metabolism EC:2.7.1.40 | DADP + H+ + Phosphoenolpyruvate => DATP + Pyruvate | cytosol | 2.7.1.40 | JX_bin_7_GM001012 | -